Methionine Metabolism in an organism or community that the file does not name
Subsystem of ST32123_grampos_2022gapclosed (jeremymchacon/comets_protocols), a genome-scale metabolic model of an organism or community that the file does not name. It holds 20 reactions and 19 genes.
The model file names no subsystems; reactions are grouped by the subsystem or pathway that their identifiers have in BiGG, VMH, KEGG or MetaCyc, so a group may be only a fragment of its pathway.

1. Homoserine O trans acetylase, EC 2.3.1.31
   Acetyl-CoA + L-Homoserine <-> CoA + O Acetyl L homoserine  (cytosol)

2. O acetylhomoserine  thiol  lyase, EC 2.5.1.49
   Hydrogen sulfide + O Acetyl L homoserine -> Acetate + H+ + L-Homocysteine  (cytosol)
   Genes: ST2782290987

3. Adenosylhomocysteinase, EC 3.3.1.1
   S-Adenosyl-L-homocysteine + H2O <-> Adenosine + L-Homocysteine  (cytosol)
   Genes: ST2782290053

4. Cystathionine beta synthase, EC 4.2.1.22
   L-Homocysteine + L-Serine -> L-Cystathionine + H2O  (cytosol)
   Genes: ST2782290115

5. Cystathionine g lyase, EC 4.4.1.1
   L-Cystathionine + H2O -> 2-Oxobutanoate + L-Cysteine + Ammonium  (cytosol)
   Genes: G_ST2782288105 or ST2782290987

6. Metb1, EC 2.5.1.48
   L-Cysteine + O Acetyl L homoserine -> Acetate + L-Cystathionine + H+  (cytosol)
   Genes: ST2782290987

7. Cystathionine b-lyase, EC 4.4.1.8
   L-Cystathionine + H2O -> L-Homocysteine + Ammonium + Pyruvate  (cytosol)
   Genes: G_ST2782286685 or ST2782290987

8. Homocysteine S-methyltransferase, EC 2.1.1.10
   S-Adenosyl-L-methionine + L-Homocysteine -> S-Adenosyl-L-homocysteine + H+ + L-Methionine  (cytosol)
   Genes: G_ST2782291514 or ST2782293131

9. Cytosine 5 methyltransferase, EC 2.1.1.37
   S-Adenosyl-L-methionine + Cytosine <-> S-Adenosyl-L-homocysteine + H+ + 5-Methylcytosine  (cytosol)

10. Methionine adenosyltransferase, EC 2.5.1.6
   ATP + H2O + L-Methionine -> S-Adenosyl-L-methionine + Phosphate + Diphosphate  (cytosol)
   Genes: ST2782288298

11. Methionine g lyase, EC 4.4.1.11
   H2O + L-Methionine -> 2-Oxobutanoate + Ammonium + Methanethiol  (cytosol)
   Genes: ST2782288105

12. Methionine oxidation (spontaneous)
   Hydrogen peroxide + L-Methionine -> H2O + L-Methionine Sulfoxide  (cytosol)
   Genes: none (spontaneous)

13. L-methionine-S-oxide reductase, EC 1.8.4.14
   L-Methionine Sulfoxide + Reduced thioredoxin -> H2O + L-Methionine + Oxidized thioredoxin  (cytosol)
   Genes: G_ST2782287372 or ST2782291020 or ST2782293649 or (G_ST2782287372 and ST2782291981) or (G_ST2782291020 and ST2782291981) or (G_ST2782291981 and ST2782292450)

14. Methionine oxidation 2 (spontaneous)
   Hydrogen peroxide + L-Methionine -> H2O + L-methionine-R-sulfoxide  (cytosol)
   Genes: none (spontaneous)

15. L-methionine-R-sulfoxide reductase, EC 1.8.4.14
   L-methionine-R-sulfoxide + Reduced thioredoxin -> H2O + L-Methionine + Oxidized thioredoxin  (cytosol)
   Genes: G_ST2782287372 or ST2782291020 or ST2782292450 or ST2782293062

16. Methionine synthase, EC 2.1.1.13
   5-Methyltetrahydrofolate + L-Homocysteine -> H+ + L-Methionine + 5,6,7,8-Tetrahydrofolate  (cytosol)
   Genes: ST2782288493

17. O-succinylhomoserine lyase (L-cysteine), EC 2.5.1.48
   L-Cysteine + O-Succinyl-L-homoserine -> L-Cystathionine + H+ + Succinate  (cytosol)
   Genes: G_ST2782288105 or ST2782290987 or ST2782291983

18. Homoserine O-succinyltransferase, EC 2.3.1.46
   L-Homoserine + Succinyl-CoA -> CoA + O-Succinyl-L-homoserine  (cytosol)

19. O-succinylhomoserine lyase (H2S), EC 2.5.1.48
   Hydrogen sulfide + O-Succinyl-L-homoserine -> H+ + L-Homocysteine + Succinate  (cytosol)
   Genes: G_ST2782288105 or ST2782290987

20. O succinylhomoserine lyase  elimination   reversible, EC 4.2.99.9
   H2O + O-Succinyl-L-homoserine -> 2-Oxobutanoate + H+ + Ammonium + Succinate  (cytosol)
   Genes: G_ST2782288105 or ST2782290987 or ST2782291983